Peptostreptococcaceae_MAG_01_testmultiplegenomes (TheMEMOLab/SalmonMicrobialGenomeAtlas_SMGA): Pyruvate metabolism
Organism: an organism or community that the file does not name
17 reactions and 21 genes.

- Aminoacetaldehyde + H2O + NAD+ ⇌ Glycine + 2 H+ + NADH in the cytosol. aldehyde dehydrogenase (aminoacetaldehyde, nad[c]), encoded by Peptostreptococcaceae_MAG_01__testmultiplegenomes.RAST.CDS.2237.
- Acetate + ATP ⇌ Acetyl phosphate + ADP in the cytosol. acetate kinase (EC 2.7.2.1, 2.7.2.15), encoded by Peptostreptococcaceae_MAG_01__testmultiplegenomes.RAST.CDS.89.
- Acetyl-CoA + phosphate ⇌ Acetyl phosphate + CoA in the cytosol. phosphotransacetylase (EC 2.3.1.8), encoded by Peptostreptococcaceae_MAG_01__testmultiplegenomes.RAST.CDS.182 or Peptostreptococcaceae_MAG_01__testmultiplegenomes.RAST.CDS.1511 or Peptostreptococcaceae_MAG_01__testmultiplegenomes.RAST.CDS.1340.
- butanol + NAD+ ⇌ Butanal + H+ + NADH in the cytosol. alcohol dehydrogenase (butanol) (EC 1.1.1, 1.1.1.-), encoded by Peptostreptococcaceae_MAG_01__testmultiplegenomes.RAST.CDS.2055 or Peptostreptococcaceae_MAG_01__testmultiplegenomes.RAST.CDS.1662 or Peptostreptococcaceae_MAG_01__testmultiplegenomes.RAST.CDS.2007.
- H2O + (R)-S-lactoylglutathionate(1-) → Reduced glutathione + H+ + D-lactate in the cytosol. Hydroxyacylglutathione Hydrolase (EC 3.1.2.6), encoded by Peptostreptococcaceae_MAG_01__testmultiplegenomes.RAST.CDS.1766.
- D-lactate + NAD+ ⇌ H+ + NADH + Pyruvate in the cytosol. D-Lactate Dehydrogenase (EC 1.1.1.28), encoded by Peptostreptococcaceae_MAG_01__testmultiplegenomes.RAST.CDS.339.
- 2-Oxobutanoate + H+ + Pyruvate → (S)-2-Aceto-2-hydroxybutanoate + CO2 in the cytosol. 2-aceto-2-hydroxybutanoate synthase (EC 2.2.1.6), encoded by Peptostreptococcaceae_MAG_01__testmultiplegenomes.RAST.CDS.1101.
- CoA + NAD+ + Pyruvate → Acetyl-CoA + CO2 + NADH in the cytosol. pyruvate dehydrogenase (EC 1.2.1, 1.2.1.51, 1.2.4.1), encoded by Peptostreptococcaceae_MAG_01__testmultiplegenomes.RAST.CDS.1647.
- Acetyl-CoA + Carboxybiotin-carboxyl-carrier protein → Holocarboxylase (biotin covalent bound to Lys residue of apoC) + Malonyl-CoA in the cytosol. Acetyl-CoA:carbon-dioxide ligase (ADP-forming), encoded by Peptostreptococcaceae_MAG_01__testmultiplegenomes.RAST.CDS.11 and Peptostreptococcaceae_MAG_01__testmultiplegenomes.RAST.CDS.12.
- Acetyl-CoA + CO2 + Reduced ferredoxin ⇌ CoA + Oxidized ferredoxin + H+ + Pyruvate in the cytosol. Pyruvate-flavodoxin oxidoreductase (EC 1.2.7.-), no gene assigned.
- CoA + Pyruvate → Acetyl-CoA + Formate in the cytosol. pyruvate formate lyase (EC 2.3.1.54), encoded by Peptostreptococcaceae_MAG_01__testmultiplegenomes.RAST.CDS.1577 or Peptostreptococcaceae_MAG_01__testmultiplegenomes.RAST.CDS.1453 or Peptostreptococcaceae_MAG_01__testmultiplegenomes.RAST.CDS.2133.
- D-lactate + Ubiquinone-8 → Pyruvate + Ubiquinol-8 in the cytosol. D-lactate dehydrogenase, encoded by Peptostreptococcaceae_MAG_01__testmultiplegenomes.RAST.CDS.339.
- H2O + (S)-lactaldehyde + NAD+ → 2 H+ + L-lactate + NADH in the cytosol. Lactaldehyde Dehydrogenase (EC 1.2.1.22), encoded by Peptostreptococcaceae_MAG_01__testmultiplegenomes.RAST.CDS.686.
- L-lactate + Ubiquinone-8 → Pyruvate + Ubiquinol-8 in the cytosol. L-Lactate dehydrogenase (ubiquinone) (EC 1.1.2.3), encoded by Peptostreptococcaceae_MAG_01__testmultiplegenomes.RAST.CDS.253.
- L-lactate + Menaquinone 8 → Menaquinol 8 + Pyruvate in the cytosol. L-Lactate dehydrogenase (menaquinone) (EC 1.1.2.3), encoded by Peptostreptococcaceae_MAG_01__testmultiplegenomes.RAST.CDS.253.
- L-malate + NADP+ → CO2 + NADPH + Pyruvate in the cytosol. Malic Enzyme (NADP) (EC 1.1.1.40), encoded by Peptostreptococcaceae_MAG_01__testmultiplegenomes.RAST.CDS.1008.
- Dihydroxyacetone phosphate → methylglyoxal + phosphate in the cytosol. Methylglyoxal Synthase (EC 4.2.3.3), encoded by Peptostreptococcaceae_MAG_01__testmultiplegenomes.RAST.CDS.792.

Genes: Peptostreptococcaceae_MAG_01__testmultiplegenomes.RAST.CDS.2237, Peptostreptococcaceae_MAG_01__testmultiplegenomes.RAST.CDS.11, Peptostreptococcaceae_MAG_01__testmultiplegenomes.RAST.CDS.12, Peptostreptococcaceae_MAG_01__testmultiplegenomes.RAST.CDS.1101, Peptostreptococcaceae_MAG_01__testmultiplegenomes.RAST.CDS.89, Peptostreptococcaceae_MAG_01__testmultiplegenomes.RAST.CDS.2055, Peptostreptococcaceae_MAG_01__testmultiplegenomes.RAST.CDS.1662, Peptostreptococcaceae_MAG_01__testmultiplegenomes.RAST.CDS.2007, Peptostreptococcaceae_MAG_01__testmultiplegenomes.RAST.CDS.1766, Peptostreptococcaceae_MAG_01__testmultiplegenomes.RAST.CDS.686, Peptostreptococcaceae_MAG_01__testmultiplegenomes.RAST.CDS.339, Peptostreptococcaceae_MAG_01__testmultiplegenomes.RAST.CDS.253, Peptostreptococcaceae_MAG_01__testmultiplegenomes.RAST.CDS.1008, Peptostreptococcaceae_MAG_01__testmultiplegenomes.RAST.CDS.792, Peptostreptococcaceae_MAG_01__testmultiplegenomes.RAST.CDS.1647, Peptostreptococcaceae_MAG_01__testmultiplegenomes.RAST.CDS.1577, Peptostreptococcaceae_MAG_01__testmultiplegenomes.RAST.CDS.1453, Peptostreptococcaceae_MAG_01__testmultiplegenomes.RAST.CDS.2133, Peptostreptococcaceae_MAG_01__testmultiplegenomes.RAST.CDS.182, Peptostreptococcaceae_MAG_01__testmultiplegenomes.RAST.CDS.1511, Peptostreptococcaceae_MAG_01__testmultiplegenomes.RAST.CDS.1340